Pseudomonas_SEED_model (Devlin-Moyer/macaw): Fatty acid elongation
Organism: Pseudomonas putida KT2440
18 reactions and 10 genes.
The model file names no subsystems; reactions are grouped by the subsystem or pathway that their identifiers have in BiGG, VMH, KEGG or MetaCyc, so a group may be only a fragment of its pathway.

1. (S)-3-Hydroxyhexadecanoyl-CoA:NAD+ oxidoreductase, EC 1.1.1.211, 1.1.1.35
   NAD + (S)-3-Hydroxyhexadecanoyl-CoA ⇌ NADH + H+ + 3-Oxopalmitoyl-CoA  (cytosol_0)
   Genes: ((PP_2047 or PP_2136) and unknown gene) or (PP_2047 or PP_2136)

2. myristoyl-CoA:acetylCoA C-myristoyltransferase, EC 2.3.1.155, 2.3.1.16
   Acetyl-CoA + Myristoyl-CoA ⇌ CoA + 3-Oxopalmitoyl-CoA  (cytosol_0)
   Genes: PP_2215 or (PP_3754 or PP_2051 or PP_2137 or PP_3355 or PP_0582)

3. Hexanoyl-CoA:acetyl-CoA C-acyltransferase, EC 2.3.1.16
   Acetyl-CoA + Hexanoyl-CoA ⇌ CoA + 3-Oxooctanoyl-CoA  (cytosol_0)
   Genes: PP_2215 or (PP_3754 or PP_2051 or PP_2137 or PP_3355 or PP_0582)

4. (S)-Hydroxyoctanoyl-CoA:NAD+ oxidoreductase, EC 1.1.1.211, 1.1.1.35
   NAD + (S)-Hydroxyoctanoyl-CoA ⇌ NADH + H+ + 3-Oxooctanoyl-CoA  (cytosol_0)
   Genes: ((PP_2136 or PP_2047) and unknown gene) or (PP_2047 or PP_2136)

5. (S)-Hydroxydecanoyl-CoA hydro-lyase, EC 4.2.1.17, 4.2.1.74
   (S)-Hydroxydecanoyl-CoA ⇌ H2O + (2E)-Decenoyl-CoA  (cytosol_0)
   Genes: PP_2047 or PP_3732 or PP_2136

6. (S)-3-Hydroxydodecanoyl-CoA hydro-lyase, EC 4.2.1.17, 4.2.1.74
   (S)-3-Hydroxydodecanoyl-CoA ⇌ H2O + (2E)-Dodecenoyl-CoA  (cytosol_0)
   Genes: PP_3732 or PP_2047 or PP_2136

7. (S)-3-Hydroxytetradecanoyl-CoA:NAD+ oxidoreductase, EC 1.1.1.211, 1.1.1.35
   NAD + (S)-3-Hydroxytetradecanoyl-CoA ⇌ NADH + H+ + 3-Oxotetradecanoyl-CoA  (cytosol_0)
   Genes: ((PP_2047 or PP_2136) and unknown gene) or (PP_2047 or PP_2136)

8. Lauroyl-CoA:acetyl-CoA C-acyltransferase, EC 2.3.1.16
   Acetyl-CoA + Lauroyl-CoA ⇌ CoA + 3-Oxotetradecanoyl-CoA  (cytosol_0)
   Genes: PP_2215 or (PP_2137 or PP_3754 or PP_2051 or PP_0582 or PP_3355)

9. (S)-3-Hydroxyhexadecanoyl-CoA hydro-lyase, EC 4.2.1.17, 4.2.1.74
   (S)-3-Hydroxyhexadecanoyl-CoA ⇌ H2O + (2E)-Hexadecenoyl-CoA  (cytosol_0)
   Genes: PP_2136 or PP_3732 or PP_2047

10. (S)-Hydroxydecanoyl-CoA:NAD+ oxidoreductase, EC 1.1.1.211, 1.1.1.35
   NAD + (S)-Hydroxydecanoyl-CoA ⇌ NADH + H+ + 3-Oxodecanoyl-CoA  (cytosol_0)
   Genes: (unknown gene and (PP_2136 or PP_2047)) or (PP_2136 or PP_2047)

11. Octanoyl-CoA:acetyl-CoA C-acyltransferase, EC 2.3.1.16
   Acetyl-CoA + Octanoyl-CoA ⇌ CoA + 3-Oxodecanoyl-CoA  (cytosol_0)
   Genes: PP_2215 or (PP_3355 or PP_0582 or PP_3754 or PP_2051 or PP_2137)

12. (S)-Hydroxyoctanoyl-CoA hydro-lyase, EC 4.2.1.17, 4.2.1.74
   (S)-Hydroxyoctanoyl-CoA ⇌ H2O + (2E)-Octenoyl-CoA  (cytosol_0)
   Genes: PP_2136 or PP_3732 or PP_2047

13. Decanoyl-CoA:acetyl-CoA C-acyltransferase, EC 2.3.1.16
   Acetyl-CoA + Decanoyl-CoA ⇌ CoA + 3-Oxododecanoyl-CoA  (cytosol_0)
   Genes: PP_2215 or (PP_3754 or PP_2051 or PP_2137 or PP_3355 or PP_0582)

14. (S)-3-Hydroxydodecanoyl-CoA:NAD+ oxidoreductase, EC 1.1.1.211, 1.1.1.35
   NAD + (S)-3-Hydroxydodecanoyl-CoA ⇌ NADH + H+ + 3-Oxododecanoyl-CoA  (cytosol_0)
   Genes: ((PP_2047 or PP_2136) and unknown gene) or (PP_2136 or PP_2047)

15. (3S)-3-Hydroxyacyl-CoA:NAD+ oxidoreductase, EC 1.1.1.-, 1.1.1.211, 1.1.1.35
   NAD + (S)-3-Hydroxyacyl-CoA ⇌ NADH + H+ + 3-Oxoacyl-CoA  (cytosol_0)
   Genes: PP_2047 or PP_2136

16. (S)-Hydroxyhexanoyl-CoA:NAD+ oxidoreductase, EC 1.1.1.211, 1.1.1.35
   NAD + (S)-Hydroxyhexanoyl-CoA ⇌ NADH + H+ + 3-Oxohexanoyl-CoA  (cytosol_0)
   Genes: ((PP_2047 or PP_2136) and unknown gene) or (PP_2136 or PP_2047)

17. butanoyl CoA acetyl CoA C butanoyltransferase, EC 2.3.1.16, 2.3.1.9
   Acetyl-CoA + Butyryl-CoA ⇌ CoA + 3-Oxohexanoyl-CoA  (cytosol_0)
   Genes: PP_2215 or (PP_2137 or PP_2051 or PP_3754 or PP_0582 or PP_3355) or (PP_4636 or PP_2051 or PP_3754)

18. (S)-3-Hydroxytetradecanoyl-CoA hydro-lyase, EC 4.2.1.17, 4.2.1.74
   (S)-3-Hydroxytetradecanoyl-CoA ⇌ H2O + (2E)-Tetradecenoyl-CoA  (cytosol_0)
   Genes: PP_2136 or PP_3732 or PP_2047

Genes: PP_2047, PP_2136, PP_2215, PP_3754, PP_2051, PP_2137, PP_3355, PP_0582, PP_3732, PP_4636